D-Arginine and D-ornithine metabolism in Paenibacillus mucilaginosus K02
Subsystem of Path2Models BMID000000142452, a genome-scale metabolic model of Paenibacillus mucilaginosus K02. It holds 3 reactions and 1 gene.
The model assigns no subsystems; reactions are grouped by the KEGG pathway of their KEGG reaction, so a group may be only a fragment of its pathway. Arrows are two-way because the pipeline did not curate directions.

reaction | equation | compartment | EC | gene rule | PMID
D-Arginine:2-oxoglutarate aminotransferase | D-argininium(1+) + a 2-oxocarboxylate <=> 5-guanidino-2-oxopentanoate + a D-amino acid | intracellular | 2.6.1.21 | B2K_10090 | -
D-Ornithine:2-oxoglutarate aminotransferase | D-ornithinium(1+) + a 2-oxocarboxylate <=> 5-amino-2-oxopentanoic acid zwitterion + a D-amino acid | intracellular | 2.6.1.21 | B2K_10090 | -
D-Ornithine:oxygen oxidoreductase (deaminating) | NH4(+) + 5-amino-2-oxopentanoic acid zwitterion + hydrogen peroxide <=> D-ornithinium(1+) + H2O + dioxygen | intracellular | 1.4.3.3 | B2K_10090 | -